Flagellar assembly - Cellulomonas sp. ES6
KEGG pathway cele02040
Organism: Cellulomonas sp. ES6 (Prokaryotes > Bacteria > Actinomycetota > Cellulomonas)
The steps and any description are KEGG's general ones. This genome's genes are matched to them by orthology.
Only part of this genome's gene assignments is listed here.
Class: Cellular Processes > Cell motility

## Genes
flgK (P9841_08035): flagellar hook-associated protein 1 [K02396]
flgL (P9841_08040): flagellar hook-associated protein 3 FlgL [K02397]
flhA (P9841_07855): flagellar biosynthesis protein FlhA [K02400]
fliD (P9841_08015): flagellar hook-associated protein 2 [K02407]
fliF (P9841_07985): flagellar M-ring protein FliF [K02409]
fliG (P9841_07980): flagellar motor switch protein FliG [K02410]
fliN (P9841_07885): flagellar motor switch protein FliN [K02417]
fliP (P9841_07875): flagellar biosynthesis protein FliP [K02419]
fliQ (P9841_07870): flagellar biosynthesis protein FliQ [K02420]
